Pathway: Starch and sucrose metabolism - Salmonella enterica subsp. enterica serovar Gallinarum/pullorum RKS5078
KEGG pathway sel00500
Organism: Salmonella enterica subsp. enterica serovar Gallinarum/pullorum RKS5078 (Prokaryotes > Bacteria > Enterobacteria > Salmonella)
Genes are placed on KEGG's reference pathway by orthology. The organism may not use every step.
Class: Metabolism > Carbohydrate metabolism

Glycogen degradation, glycogen => glucose-6P (module M00855, complete in this genome):
1) Starch => D-Glucose 1-phosphate. Starch + Orthophosphate <=> Amylose + D-Glucose 1-phosphate (R02111, EC 2.4.1.1). Catalysed by glycogen phosphorylase: glgP (SPUL_4046), malP (SPUL_4065); 4-alpha-glucanotransferase: malQ (SPUL_4066); glycogen debranching enzyme: glgX (SPUL_4043).
2) D-Glucose 1-phosphate <=> D-Glucose 6-phosphate (R08639, EC 5.4.2.2). Catalysed by phosphoglucomutase: pgm (SPUL_2265).

Trehalose biosynthesis, D-glucose-1P => trehalose (module M00565, partly present):
1) D-Glucose 1-phosphate => ADP-glucose. Reaction R00948. No gene is listed for this step.
2) ADP-glucose => Amylose. ADP-glucose + Amylose <=> ADP + Amylose (R02421, EC 2.4.1.21). Catalysed by starch synthase: glgA (SPUL_4045).
3) Amylose => Starch. Reaction R02110. No gene is listed for this step.
4) Starch => Maltodextrin. Starch + n H2O <=> (n+1) Maltodextrin (R11261, EC 3.2.1.68). Catalysed by isoamylase: SPUL_1366.
5) Maltodextrin <=> 1-alpha-D-[(1->4)-alpha-D-Glucosyl](n-1)-alpha-D-glucopyranoside (R01824, EC 5.4.99.15). Catalysed by (1->4)-alpha-D-glucan 1-alpha-D-glucosylmutase: SPUL_1367.
6) 1-alpha-D-[(1->4)-alpha-D-Glucosyl](n-1)-alpha-D-glucopyranoside => alpha,alpha-Trehalose. Reaction R11256. No gene is listed for this step.

Further reactions:
* D-Glucose 1-phosphate => UDP-glucose. UTP + D-Glucose 1-phosphate <=> Diphosphate + UDP-glucose (R00289, EC 2.7.7.9). Catalysed by UTP--glucose-1-phosphate uridylyltransferase: galF (SPUL_0799), galU (SPUL_1566).
* D-Glucose 1-phosphate => CDP-glucose. CTP + D-Glucose 1-phosphate <=> Diphosphate + CDP-glucose (R00956, EC 2.7.7.33). Catalysed by glucose-1-phosphate cytidylyltransferase: rfbF (SPUL_0805).
* D-Glucose => D-Glucose 6-phosphate. ATP + D-Glucose <=> ADP + D-Glucose 6-phosphate (R00299, EC 2.7.1.2). Catalysed by glucokinase: glk (SPUL_0475).
* alpha,alpha-Trehalose => D-Glucose. alpha,alpha-Trehalose + H2O <=> 2 D-Glucose (R00010, EC 3.2.1.28). Catalysed by alpha,alpha-trehalase: treA (SPUL_1612), treF (SPUL_3970).
* D-Glucose 6-phosphate <=> D-Fructose 6-phosphate (R00771, EC 5.3.1.9). Catalysed by glucose-6-phosphate isomerase: pgi (SPUL_4210).
* UDP-glucose + D-Glucose 6-phosphate => alpha,alpha'-Trehalose 6-phosphate. UDP-glucose + alpha-D-Glucose 6-phosphate <=> UDP + alpha,alpha'-Trehalose 6-phosphate (R02737, EC 2.4.1.15). Catalysed by trehalose 6-phosphate synthase: otsA (SPUL_1814).
* alpha,alpha'-Trehalose 6-phosphate => D-Glucose + D-Glucose 6-phosphate. H2O + alpha,alpha'-Trehalose 6-phosphate <=> D-Glucose + D-Glucose 6-phosphate (R00837, EC 3.2.1.93). Catalysed by trehalose-6-phosphate hydrolase: treC (SPUL_4427).
* alpha,alpha'-Trehalose 6-phosphate => alpha,alpha-Trehalose. alpha,alpha'-Trehalose 6-phosphate + H2O <=> alpha,alpha-Trehalose + Orthophosphate (R02778, EC 3.1.3.12). Catalysed by trehalose 6-phosphate phosphatase: otsB (SPUL_1815).
* alpha,alpha-Trehalose => alpha,alpha'-Trehalose 6-phosphate. alpha,alpha-Trehalose + Protein N(pi)-phospho-L-histidine <=> alpha,alpha'-Trehalose 6-phosphate + Protein histidine (R02780, EC 2.7.1.201). Catalysed by sugar PTS system EIIA component: crr (SPUL_0448); trehalose PTS system EIIBC or EIIBCA component: treB (SPUL_4428).
* Cellobiose => D-Glucose. Cellobiose + H2O <=> 2 D-Glucose (R00306, EC 3.2.1.21). Catalysed by beta-glucosidase: bglX (SPUL_0725).
* Cellobiose => 6-Phospho-beta-D-glucosyl-(1,4)-D-glucose. Protein N(pi)-phospho-L-histidine + Cellobiose <=> Protein histidine + 6-Phospho-beta-D-glucosyl-(1,4)-D-glucose (R11172, EC 2.7.1.205). Catalysed by cellobiose PTS system EIIA component: celC (SPUL_1131); cellobiose PTS system EIIB component: celA (SPUL_1129); cellobiose PTS system EIIC component: celB (SPUL_1130).
* 6-Phospho-beta-D-glucosyl-(1,4)-D-glucose => D-Glucose 6-phosphate + D-Glucose. 6-Phospho-beta-D-glucosyl-(1,4)-D-glucose + H2O <=> D-Glucose + D-Glucose 6-phosphate (R00839, EC 3.2.1.86). Catalysed by 6-phospho-beta-glucosidase: celF (SPUL_1133); 6-phospho-beta-glucosidase: bglA (SPUL_3051), SPUL_3785.
* Cellodextrin => Cellobiose + D-Glucose. Cellodextrin + (n-2) H2O <=> (n-2) D-Glucose + Cellobiose (R02887, EC 3.2.1.21). Catalysed by beta-glucosidase: bglX.
* Starch <=> Dextrin + Maltose (R02112, EC 3.2.1.1). Catalysed by alpha-amylase: amyA (SPUL_1850), malS (SPUL_3901).
* Maltose => D-Glucose. Maltose + H2O <=> 2 D-Glucose (R00028, EC 3.2.1.20). Catalysed by alpha-glucosidase: malZ (SPUL_2568).
* Maltose => Maltose 6'-phosphate. Protein N(pi)-phospho-L-histidine + Maltose <=> Protein histidine + Maltose 6'-phosphate (R04111, EC 2.7.1.208). Catalysed by sugar PTS system EIIA component: crr.
* Maltose => D-Glucose + Amylose. Amylose + n D-Glucose <=> n Maltose (R05196, EC 2.4.1.25). Catalysed by 4-alpha-glucanotransferase: malQ.
* Maltodextrin => Maltose. Maltodextrin + H2O <=> Maltose (R11262, EC 3.2.1.1). Catalysed by alpha-amylase: amyA, malS.
* Sucrose => D-Glucose + D-Fructose. Sucrose + H2O <=> D-Fructose + D-Glucose (R00801, EC 3.2.1.20). Catalysed by alpha-glucosidase: malZ.
* D-Fructose => D-Fructose 6-phosphate. ATP + D-Fructose <=> ADP + D-Fructose 6-phosphate (R00760, EC 2.7.1.4). Catalysed by fructokinase: yajF (SPUL_2578).
* Sucrose => Sucrose 6-phosphate. Sucrose + Protein N(pi)-phospho-L-histidine <=> Sucrose 6-phosphate + Protein histidine (R00811, EC 2.7.1.211). Catalysed by sucrose PTS system EIIBCA or EIIBC component: SPUL_0303.
* UDP-glucose => Cellulose. UDP-glucose + Cellulose <=> UDP + Cellulose (R02889, EC 2.4.1.12). Catalysed by cellulose synthase (UDP-forming): bcsA (SPUL_3953).
* beta-D-Glucoside => D-Glucose. beta-D-Glucoside + H2O <=> D-Glucose + ROH (R03527, EC 3.2.1.21). Catalysed by beta-glucosidase: bglX.

Compounds on the reference map, across all species:
UDP-glucose; D-Glucose; D-Fructose 6-phosphate; Sucrose; D-Glucose 6-phosphate; D-Fructose; D-Glucose 1-phosphate; Cellobiose; Maltose; Isomaltose; Starch; Dextran; GDP-glucose; ADP-glucose; CDP-glucose; beta-D-Glucose 1-phosphate; alpha,alpha'-Trehalose 6-phosphate; Amylose; Dextrin; Cellulose; beta-D-Glucoside; 1,3-beta-D-Glucan; Cyclomaltodextrin; alpha,alpha-Trehalose; alpha-D-Glucose 1,6-bisphosphate; Levanbiose; Cellodextrin; Maltodextrin; Sucrose 6'-phosphate; Maltose 6'-phosphate; (2,1-beta-D-Fructosyl)n; 6-Phospho-beta-D-glucosyl-(1,4)-D-glucose; 3-Ketosucrose; Levan; 1-alpha-D-[(1->4)-alpha-D-Glucosyl](n-1)-alpha-D-glucopyranoside; Sucrose 6-phosphate; alpha-Maltose 1-phosphate

Modules complete in this genome:
* Glycogen degradation, glycogen => glucose-6P (M00855)

Related pathways:
* Glycolysis / Gluconeogenesis; Mycolic acid biosynthesis; Amino sugar and nucleotide sugar metabolism
